Arginine and proline metabolism in Shewanella oneidensis
Subsystem of all_models_refined (auz107/DS_Lab), a genome-scale metabolic model of Shewanella oneidensis. It holds 32 reactions and 26 genes.
The model file names no subsystems; reactions are grouped by the subsystem or pathway that their identifiers have in BiGG, VMH, KEGG or MetaCyc, so a group may be only a fragment of its pathway.

1. Acetylornithine deacetylase, EC 3.5.1.14, 3.5.1.16
   H2O + N2-Acetyl-L-ornithine => Acetate + orn-L  (cytosol)

2. Ornithine carbamoyltransferase, EC 2.1.3.3
   orn-L + Carbamoyl phosphate <=> H+ + Phosphate + citr-L  (cytosol)
   Genes: SO0277

3. Argininosuccinate synthase, EC 6.3.4.5
   ATP C10H12N5O13P3 + asp-L + citr-L => H+ + AMP C10H12N5O7P + Diphosphate + N(omega)-(L-Arginino)succinate  (cytosol)
   Genes: SO0278

4. Argininosuccinate lyase, EC 4.3.2.1
   N(omega)-(L-Arginino)succinate <=> Fumarate + arg-L  (cytosol)
   Genes: SO0279

5. Arginine decarboxylase, EC 4.1.1.19
   H+ + arg-L => CO2 + Agmatine  (cytosol)
   Genes: SO1870

6. Arginine succinyltransferase, EC 2.3.1.109
   Succinyl-CoA + arg-L => CoA + H+ + N2-Succinyl-L-arginine  (cytosol)
   Genes: SO0618

7. Succinylarginine dihydrolase, EC 3.5.3.23
   2 H2O + 2 H+ + N2-Succinyl-L-arginine => CO2 + 2 Ammonium + N2-Succinyl-L-ornithine  (cytosol)
   Genes: SO2706

8. Succinylornithine transaminase, EC 2.6.1.81
   2-Oxoglutarate + N2-Succinyl-L-ornithine => glu-L + N2-Succinyl-L-glutamate 5-semialdehyde  (cytosol)
   Genes: SO0617

9. N-acetylglutamate synthase, EC 2.3.1.1
   glu-L + Acetyl-CoA => CoA + H+ + N-Acetyl-L-glutamate  (cytosol)
   Genes: SO4245

10. Acetylglutamate kinase, EC 2.7.2.8
   ATP C10H12N5O13P3 + N-Acetyl-L-glutamate => ADP C10H12N5O10P2 + N-Acetyl-L-glutamyl 5-phosphate  (cytosol)
   Genes: SO0276

11. N-acetyl-g-glutamyl-phosphate reductase, EC 1.2.1.38
   Phosphate + N-Acetyl-L-glutamate 5-semialdehyde + NADP+ <=> H+ + N-Acetyl-L-glutamyl 5-phosphate + NADPH  (cytosol)
   Genes: SO0275

12. Acetylornithine transaminase, EC 2.6.1.11
   2-Oxoglutarate + N2-Acetyl-L-ornithine <=> glu-L + N-Acetyl-L-glutamate 5-semialdehyde  (cytosol)
   Genes: SO0617

13. Glutamate 5-kinase, EC 2.7.2.11
   ATP C10H12N5O13P3 + glu-L => ADP C10H12N5O10P2 + L-Glutamate 5-phosphate  (cytosol)
   Genes: SO1121

14. Glutamate-5-semialdehyde dehydrogenase, EC 1.2.1.41
   H+ + NADPH + L-Glutamate 5-phosphate => Phosphate + NADP+ + L-Glutamate 5-semialdehyde  (cytosol)
   Genes: SO1122

15. L-glutamate 5-semialdehyde dehydratase (spontaneous)
   L-Glutamate 5-semialdehyde <=> H2O + H+ + 1-Pyrroline-5-carboxylate  (cytosol)

16. 1-pyrroline-5-carboxylate dehydrogenase, EC 1.2.1.88, 1.5.1.12
   2 H2O + NAD+ + 1-Pyrroline-5-carboxylate => H+ + glu-L + NADH  (cytosol)
   Genes: SO3774

17. 2-keto-4-methylthiobutyrate transamination, EC 2.6.1.5, 2.6.1.57
   glu-L + 2-keto-4-methylthiobutyrate => 2-Oxoglutarate + met-L  (cytosol)

18. 4-aminobutyrate transaminase, EC 2.6.1.19
   4-Aminobutanoate + 2-Oxoglutarate => glu-L + Succinic semialdehyde  (cytosol)
   Genes: SO1276

19. Succinate-semialdehyde dehydrogenase (NAD), EC 1.2.1.16, 1.2.1.24
   H2O + Succinic semialdehyde + NAD+ => 2 H+ + NADH + Succinate  (cytosol)
   Genes: SO3496

20. Pyrroline-5-carboxylate reductase, EC 1.5.1.2
   2 H+ + NADPH + 1-Pyrroline-5-carboxylate => NADP+ + pro-L  (cytosol)
   Genes: SO3354

21. Succinylglutamic semialdehyde dehydrogenase, EC 1.2.1.71
   H2O + NAD+ + N2-Succinyl-L-glutamate 5-semialdehyde => 2 H+ + NADH + N2-Succinyl-L-glutamate  (cytosol)
   Genes: SO0619

22. Succinylglutamate desuccinylase, EC 3.5.1.96
   H2O + N2-Succinyl-L-glutamate => glu-L + Succinate  (cytosol)
   Genes: SO2338

23. Ornithine Decarboxylase, EC 4.1.1.17
   H+ + orn-L => CO2 + Putrescine  (cytosol)
   Genes: SO0314 or SO4136

24. Spermidine synthase, EC 2.5.1.16
   S-Adenosylmethioninamine + Putrescine => H+ + 5-Methylthioadenosine + Spermidine  (cytosol)
   Genes: SO3763

25. Methylthioadenosine nucleosidase, EC 3.2.2.16, 3.2.2.9
   H2O + 5-Methylthioadenosine => Adenine + 5-Methylthio-D-ribose  (cytosol)
   Genes: SO1322 or SO3705

26. 5-methylthioribose kinase, EC 2.7.1.100
   ATP C10H12N5O13P3 + 5-Methylthio-D-ribose => H+ + ADP C10H12N5O10P2 + 5-Methylthio-5-deoxy-D-ribose 1-phosphate  (cytosol)

27. 5-methylthioribose-1-phosphate isomerase, EC 5.3.1.23
   5-Methylthio-5-deoxy-D-ribose 1-phosphate <=> 5-Methylthio-5-deoxy-D-ribulose 1-phosphate  (cytosol)

28. 5-Methylthio-5-deoxy-D-ribulose 1-phosphate dehydratase, EC 4.2.1.109
   5-Methylthio-5-deoxy-D-ribulose 1-phosphate => H2O + 2,3-diketo-5-methylthio-1-phosphopentane  (cytosol)

29. 2,3-diketo-5-methylthio-1-phosphopentane degradation reaction
   H2O + O2 + 2,3-diketo-5-methylthio-1-phosphopentane => 2 H+ + Phosphate + Formate + 2-keto-4-methylthiobutyrate  (cytosol)

30. 2 3 diketo 5 methylthio 1 phosphopentane degradation reaction
   3 H2O + 2,3-diketo-5-methylthio-1-phosphopentane => 6 H+ + Phosphate + Formate + 2-keto-4-methylthiobutyrate  (cytosol)

31. Adenosylmethionine decarboxylase, EC 4.1.1.50
   H+ + S-Adenosyl-L-methionine <=> CO2 + S-Adenosylmethioninamine  (cytosol)
   Genes: SO1871

32. Carbamoyl-phosphate synthase (glutamine-hydrolysing), EC 6.3.5.5
   H2O + 2 ATP C10H12N5O13P3 + Bicarbonate + gln-L => 2 H+ + glu-L + 2 ADP C10H12N5O10P2 + Phosphate + Carbamoyl phosphate  (cytosol)
   Genes: SO1141 and SO1142